1496.2021.PATRIC.KEGGprot.bhi (csbl/cdifficile_diet_interactions): Fructose and mannose metabolism
Organism: an organism or community that the file does not name
19 reactions and 73 genes.
The model file names no subsystems; reactions are grouped by the subsystem or pathway that their identifiers have in BiGG, VMH, KEGG or MetaCyc, so a group may be only a fragment of its pathway.
Gene identifiers with a prefix, such as lmf:LMOf2365_1901, appear to be sequence matches in KEGG and can belong to other species.

reaction | equation | compartment | EC | gene rule | PMID
rxn32754_c: D-Mannose 6-phosphate 1,6-phosphomutase | D-Mannose1-phosphate ⇌ D-mannose-6-phosphate | cytosol | 5.4.2.8 | lmf:LMOf2365_1901 | -
rxn15351_c: Protein-N(pai)-phosphohistidine:sugar N(pai)-phosphotransferase | beta-D-Mannose + Protein N-pros-phosphohistidine ⇌ D-mannose-6-phosphate + Protein histidine | cytosol | 2.7.1.69 | cdf:CD630_04910 or lca:LSEI_2776 or tto:Thethe_01739 or pdc:CDIF630_03351 or abae:CL176_08740 or cdf:CD630_30700 or cdf:CD630_10740 or cdf:CD630_32780 or bcoa:BF29_3047 or cdf:CD630_04940 or cdf:CD630_02840 or tep:TepRe1_1697 or cdf:CD630_30670 or lzh:D1B17_12095 or cdf:CD630_30690 or lcs:LCBD_0389 or bcl:ABC4073 or cdf:CD630_32770 or cdf:CD630_04930 | -
rxn32684_c: D-mannose-6-phosphate aldose-ketose-isomerase | D-mannose-6-phosphate ⇌ 6-O-phosphonato-beta-D-fructofuranose | cytosol | 5.3.1.8 | cdf:CD630_24910 or pyn:PNA2_1456 | -
rxn32658_c: ATP:D-fructose 6-phosphotransferase | ATP + D-Fructose ⇌ ADP + H+ + 6-O-phosphonato-beta-D-fructofuranose | cytosol | 2.7.1.1, 2.7.1.4 | cdf:CD630_18060 | -
rxn15354_c: D-Mannitol-1-Phosphate:Nad+ 5-Oxidoreductase | NAD + D-mannitol-1-phosphate ⇌ NADH + H+ + 6-O-phosphonato-beta-D-fructofuranose | cytosol | 1.1.1.140 | cdf:CD630_23310 | -
rxn15298_c: Diphosphate:Beta-D-Fructose-6-Phosphate 1-Phosphotransferase | PPi + 6-O-phosphonato-beta-D-fructofuranose ⇌ Phosphate + H+ + 1,6-di-O-phosphonato-beta-D-fructofuranose | cytosol | 2.7.1.90 | cdf:CD630_31100 | -
rxn06348_c: Protein-N(pai)-phosphohistidine:sugar N(pai)-phosphotransferase | D-Fructose + Protein N-pros-phosphohistidine ⇌ D-fructose-1-phosphate + Protein histidine | cytosol | 2.7.1.69 | lae:LBAT_0788 or puf:UFO1_3332 or cdf:CD630_30150 or cdf:CD630_31340 or cdf:CD630_25660 or gwc:GWCH70_3394 or cdf:CD630_24880 or tep:TepRe1_2251 or bpu:BPUM_0217 or cdf:CD630_02060 or pdc:CDIF630_03298 or roc:HF520_02025 or cdf:CD630_30140 or cdf:CD630_25670 or far:ABE41_017920 or cdf:CD630_22690 or cdf:CD630_30750 or pdc:CDIF630_03417 or hli:HLI_15845 | -
rxn38459_c: D-Fructose 1-phosphate D-glyceraldehyde-3-phosphate-lyase | D-fructose-1-phosphate ⇌ D-Glyceraldehyde + Glycerone-phosphate | cytosol | 4.1.2.13 | cdf:CD630_04030 or cdf:CD630_31350 | -
rxn31851_c: L-Fuculose-1-Phosphate Lactaldehyde-Lyase | L-Fuculose1-phosphate ⇌ L-Lactaldehyde + Glycerone-phosphate | cytosol | 4.1.2.17 | cdf:CD630_00450 or cdf:CD630_22770 | -
rxn30019_c: Fructose-1-Phosphate Kinase | ATP + D-fructose-1-phosphate ⇌ ADP + H+ + D-fructose-1,6-bisphosphate | cytosol | 2.7.1.56 | cdf:CD630_22700 | -
rxn06983_c: Protein-N(pai)-phosphohistidine:sugar N(pai)-phosphotransferase | Sorbitol + Protein N-pros-phosphohistidine ⇌ D-mannitol-1-phosphate + Protein histidine | cytosol | 2.7.1.69 | pdc:CDIF630_00884 or cdf:CD630_24170 or cdf:CD630_07670 or cdf:CD630_07640 or cdf:CD630_24180 or cdf:CD630_24140 or pdc:CDIF630_00883 | -
rxn15656_c: D-sorbitol-6-phosphate:NAD 2-oxidoreductase | NAD + D-mannitol-1-phosphate ⇌ NADH + H+ + D-fructose-6-phosphate | cytosol | 1.1.1.140 | cdf:CD630_07680 | -
rxn06224_c: Protein-N(pai)-phosphohistidine:sugar N(pai)-phosphotransferase | D-Mannitol + Protein N-pros-phosphohistidine ⇌ 1-O-phosphonato-D-mannitol + Protein histidine | cytosol | 2.7.1.69 | cdf:CD630_23320 or dat:HRM2_08670 or cdf:CD630_23340 or esx:ESOMN_v1c03080 | -
rxn06578_c: Protein-N(pai)-phosphohistidine:sugar N(pai)-phosphotransferase | L-Sorbose + Protein N-pros-phosphohistidine ⇌ L-Sorbose 1P + Protein histidine | cytosol | 2.7.1.69 | cdy:F3K33_23370 | -
rxn08113_c: D-Allose-6-Phosphate Aldose-Ketose-Isomerase | D-Allose 6-phosphate ⇌ Allulose 6-phosphate | cytosol | 5.3.1.- | hor:Hore_17930 or cdf:CD630_34800 or cdf:CD630_23200 | -
rxn00634_c: D-Glucitol:NAD+ 2-oxidoreductase | NAD + Sorbitol ⇌ NADH + D-Fructose + H+ | cytosol | 1.1.1.124, 1.1.1.138, 1.1.1.14 | cdf:CD630_23240 or cdf:CD630_04900 or cdf:CD630_22790 or cdf:CD630_23230 | -
rxn32387_c: alpha-D-Glucose aldose-ketose-isomerase | ALPHA-D-GLUCOSE ⇌ D-Fructose | cytosol | 5.3.1.5 | cdf:CD630_30640 | -
rxn14044_c: L-fucose:NAD+ 1-oxidoreductase | L-Fucose + NAD ⇌ L-Fucono-1,5-lactone + NADH + H+ | cytosol | 1.1.1.122 | rxy:Rxyl_3006 | -
rxn33633_c: Mannose-1-Phosphate Guanylyltransferase | GTP + D-Mannose1-phosphate → GDP-mannose + PPi | cytosol | 2.7.7.13 | ful:C4N20_04100 or cdf:CD630_27790 or pyn:PNA2_1456 | -